One subsystem of I48 (AGStecher/OMM12-Resource), a genome-scale metabolic model of Bacteroides caecimuris: 4 reactions and 3 genes.

1. propanoyl-CoA:formate C-propanoyltransferase, EC 2.3.1.54
   CoA + 2-Oxobutyrate => Formate + Propionyl-CoA  (cytosol)
   Genes: QQR17144_1

2. Acetyl-CoA:formate C-acetyltransferase, EC 2.3.1.54
   Pyruvate + CoA => Formate + Acetyl-CoA  (cytosol)
   Genes: QQR17144_1

3. pyruvate ferredoxin oxidoreductase, EC 1.2.7.1
   CO2 + H+ + Acetyl-CoA + 2 Reducedferredoxin <=> Pyruvate + CoA + 2 Oxidizedferredoxin  (cytosol)

4. 2-oxobutanoate:ferredoxin 2-oxidoreductase (CoA-propionylating), EC 1.2.7.7
   CoA + 2-Oxobutyrate + 2 Oxidizedferredoxin => CO2 + H+ + Propionyl-CoA + 2 Reducedferredoxin  (cytosol)
   Genes: QQR17875_1 and QQR17878_1

Genes: QQR17144_1, QQR17875_1, QQR17878_1

Subsystem: reductive monocarboxylic acid cycle